Drug metabolism in Escherichia coli PA4 (part 2 of 2)
Subsystem of AGORA2 Escherichia coli PA4, a genome-scale metabolic model of Escherichia coli PA4, version 2.01. It holds 184 reactions and 5 genes.

reaction | equation | compartment | EC | gene rule | PMID
GMFL_MII_GLC_GLCAASE: M2 Glucuronide beta-glucuronidase | M2 Glucuronide + H2O → D-glucuronate + Gemfibrozil M2 (Benzyl Alcohol Metabolite) + H+ | cytosol | - | 1005489.3.2306_56.peg or 1005489.3.2307_56.peg | -
GMFL_MI_GLC_GLCAASE: M1 Glucuronide beta-glucuronidase | M1 Glucuronide + H2O → D-glucuronate + Gemfibrozil M1 (4-Ring Hydroxylated Metabolite) + H+ | cytosol | - | 1005489.3.2306_56.peg or 1005489.3.2307_56.peg | -
GTACMP_GLCAASE: glucuronide-thiomethyl-acetaminophen conjugate beta-glucuronidase | glucuronide-thiomethyl-acetaminophen conjugate + H2O → D-glucuronate + thiomethyl-conjugate-acetaminophen | cytosol | - | 1005489.3.2306_56.peg or 1005489.3.2307_56.peg | -
HKtpp: H+/K+ Gastric/Non-Gastric P-ATPase And ABC ATPase, periplasmatic | ATP [cytosol] + H2O [cytosol] + potassium [periplasm] → ADP [cytosol] + H+ [periplasm] + potassium [cytosol] + phosphate [cytosol] | several | 3.6.3.10, 3.6.3.12 | - | -
HST_37_DIGLC_GLCAASE: Hesperetin 3 7-Diglucuronide beta-glucuronidase | H2O + Hesperetin 3,7-Diglucuronide → D-glucuronate + Hesperetin 7-O-Glucuronide (Aglycone Of Hesperidin) | cytosol | - | 1005489.3.2306_56.peg or 1005489.3.2307_56.peg | -
HST_7_GLC_GLCAASE: Hesperetin 7-O-Glucuronide (Aglycone Of Hesperidin) beta-glucuronidase | H2O + Hesperetin 7-O-Glucuronide (Aglycone Of Hesperidin) → D-glucuronate + Hesperetin | cytosol | - | 1005489.3.2306_56.peg or 1005489.3.2307_56.peg | -
HST_37_DIGLC_GLCAASE2: Hesperetin 3 7-Diglucuronide beta-glucuronidase | H2O + Hesperetin 3,7-Diglucuronide → D-glucuronate + Hesperetin 3-O-Glucuronide (Aglycone Of Hesperidin) | cytosol | - | 1005489.3.2306_56.peg or 1005489.3.2307_56.peg | -
HST_3_GLC_GLCAASE: Hesperetin 3-O-Glucuronide (Aglycone Of Hesperidin) beta-glucuronidase | H2O + Hesperetin 3-O-Glucuronide (Aglycone Of Hesperidin) → D-glucuronate + Hesperetin | cytosol | - | 1005489.3.2306_56.peg or 1005489.3.2307_56.peg | -
HST_3GLC_7S_GLCAASE: Hesperetin 3-O-Glucuronide 7-Sulfate beta-glucuronidase | H2O + Hesperetin 3-O-Glucuronide 7-Sulfate → D-glucuronate + H+ + Hesperetin 7-O-Sulfate | cytosol | - | 1005489.3.2306_56.peg or 1005489.3.2307_56.peg | -
HST_7GLC_3S_GLCAASE: Hesperetin 7-O-Glucuronide 3-Sulfate beta-glucuronidase | H2O + Hesperetin 7-O-Glucuronide 3-Sulfate → D-glucuronate + H+ + Hesperetin 3-O-Sulfate | cytosol | - | 1005489.3.2306_56.peg or 1005489.3.2307_56.peg | -
IBUPGLUC_GLCAASE: ibuprofen acyl glucuronide beta-glucuronidase | H2O + ibuprofen acyl glucuronide → D-glucuronate + H+ + ibuprofen-S | cytosol | - | 1005489.3.2306_56.peg or 1005489.3.2307_56.peg | -
IMN_GLC_GLCAASE: Indomethacin Glucuronide beta-glucuronidase | H2O + Indomethacin Glucuronide → D-glucuronate + H+ + Indomethacin | cytosol | - | 1005489.3.2306_56.peg or 1005489.3.2307_56.peg | -
INV_M1_GLCAASE: Indanyl Glucuronide M1 beta-glucuronidase | H2O + Indanyl Glucuronide M1 → D-glucuronate + H+ + Indinavir | cytosol | - | 1005489.3.2306_56.peg or 1005489.3.2307_56.peg | -
ISNZDAc: 5-aminosalicylic acid acetylation | Acetyl-CoA + Isoniazid ⇌ N-Acetylisoniazid + CoA | cytosol | - | 1005489.3.2104_48.peg or 1005489.3.2105_48.peg | -
ISOSORBIDE_5MN_GLC_GLCAASE: Isosorbide 5-Mononitrate 2-Beta-D-Glucuronide beta-glucuronidase | H2O + Isosorbide 5-Mononitrate 2-Beta-D-Glucuronide → D-glucuronate + Isosorbide 5-Mononitrate | cytosol | - | 1005489.3.2306_56.peg or 1005489.3.2307_56.peg | -
KPROFEN_GLC_GLCAASE: Ketoprofen Glucuronide beta-glucuronidase | H2O + Ketoprofen Glucuronide → D-glucuronate + H+ + Ketoprofen (2-(3-Benzoylphenyl)Propionic Acid) | cytosol | - | 1005489.3.2306_56.peg or 1005489.3.2307_56.peg | -
LSTN1GLUC_GLCAASE: Losartan-N1-glucuronide beta-glucuronidase | H2O + Losartan-N1-glucuronide → D-glucuronate + H+ + Losartan | cytosol | - | 1005489.3.2306_56.peg or 1005489.3.2307_56.peg | -
LSTNM4_GLCAASE: Losartan-M4 (glucuronide derivative) beta-glucuronidase | H2O + Losartan-M4 (glucuronide derivative) → D-glucuronate + H+ + Losartan-E3174/ losartan-M6 | cytosol | - | 1005489.3.2306_56.peg or 1005489.3.2307_56.peg | -
LSTNM7_GLCAASE: Losartan-N2-glucuronide / Losartan-M7 beta-glucuronidase | H2O + Losartan-N2-glucuronide / Losartan-M7 → D-glucuronate + H+ + Losartan | cytosol | - | 1005489.3.2306_56.peg or 1005489.3.2307_56.peg | -
MDZGLC_GLCAASE: Midazolam-glucuronide beta-glucuronidase | H2O + Midazolam-Glucuronide → D-glucuronate + H+ + Midazolam | cytosol | - | 1005489.3.2306_56.peg or 1005489.3.2307_56.peg | -
MDZ_GLC_GLCAASE: Midazolam Glucuronide beta-glucuronidase | H2O + Midazolam Glucuronide → D-glucuronate + Midazolam | cytosol | - | 1005489.3.2306_56.peg or 1005489.3.2307_56.peg | -
MISO_GLC_GLCAASE: Misonidazole Glucuronide beta-glucuronidase | H2O + Misonidazole Glucuronide → D-glucuronate + Misonidazole | cytosol | - | 1005489.3.2306_56.peg or 1005489.3.2307_56.peg | -
MRPHN_3GLC_GLCAASE: Morphine 3-Glucuronide beta-glucuronidase | H2O + Morphine 3-Glucuronide → D-glucuronate + H+ + Morphine | cytosol | - | 1005489.3.2306_56.peg or 1005489.3.2307_56.peg | -
MRPHN_6GLC_GLCAASE: Morphine 6-Glucuronide beta-glucuronidase | H2O + Morphine 6-Glucuronide → D-glucuronate + H+ + Morphine | cytosol | - | 1005489.3.2306_56.peg or 1005489.3.2307_56.peg | -
MTZ_GLC_GLCAASE: Metronidazole Beta-D-Glucuronide beta-glucuronidase | H2O + Metronidazole Beta-D-Glucuronide → D-glucuronate + Metronidazole | cytosol | - | 1005489.3.2306_56.peg or 1005489.3.2307_56.peg | -
NSLDP_M5_GLC_GLCAASE: Nisoldipine (M5) Glucuronide beta-glucuronidase | H2O + Nisoldipine (M5) Glucuronide → D-glucuronate + H+ + Nisoldipine (M5) | cytosol | - | 1005489.3.2306_56.peg or 1005489.3.2307_56.peg | -
NVERP_GLC_GLCAASE: Norverapamil Glucuronide beta-glucuronidase | H2O + H+ + Norverapamil Glucuronide → D-glucuronate + Norverapamil | cytosol | - | 1005489.3.2306_56.peg or 1005489.3.2307_56.peg | -
NVERPtepp: beta-glucuronidase reaction product export Norverapamil, periplasmatic | Norverapamil [cytosol] → Norverapamil [periplasm] | several | - | - | -
NZP_NRepp: Nitrazepam Microbiota nitroreduction, periplasmatic | 3 H+ [periplasm] + 3 NADPH [cytosol] + Nitrazepam, Benzalin, Neozepam [periplasm] ⇌ 7-Amino Nitrozepam [periplasm] + 2 H2O [periplasm] + 3 NADP+ [cytosol] | several | - | - | -
N_OH_PHTN_GLC_GLCAASE: N-Hydroxylated Phenacetin Glucuronide beta-glucuronidase | N-Hydroxylated Phenacetin Glucuronide + H2O → N-Hydroxylated Phenacetin + D-glucuronate | cytosol | - | 1005489.3.2306_56.peg or 1005489.3.2307_56.peg | -
ODSM_EGLTMN_GLC_GLCAASE: O-Desmethylepigalantamine Glucuronide beta-glucuronidase | H2O + O-Desmethylepigalantamine Glucuronide → D-glucuronate + O-Desmethylepigalantamine | cytosol | - | 1005489.3.2306_56.peg or 1005489.3.2307_56.peg | -
ODSM_GLTMN_GLC_GLCAASE: O-Desmethylgalantamine Glucuronide beta-glucuronidase | H2O + O-Desmethylgalantamine Glucuronide → D-glucuronate + O-Desmethylgalantamine | cytosol | - | 1005489.3.2306_56.peg or 1005489.3.2307_56.peg | -
OH_ETR_GLC_GLCAASE: Etravarine Monohydroxylated Glucuronide (M7) beta-glucuronidase | H2O + Etravarine Monohydroxylated Glucuronide (M7) → D-glucuronate + H+ + Etravarine Monohydroxylated (M1, M2, M3) | cytosol | - | 1005489.3.2306_56.peg or 1005489.3.2307_56.peg | -
OH_PBL_GLC_GLCAASE: Phenobarbital O-Glucuronide beta-glucuronidase | H2O + Phenobarbital O-Glucuronide → D-glucuronate + P-Hydroxyphenobarbital | cytosol | - | 1005489.3.2306_56.peg or 1005489.3.2307_56.peg | -
PHPPA_GLC_GLCAASE: 3-(3-Hydroxyphenyl)Propionate Glucuronide beta-glucuronidase | H2O + 3-(3-Hydroxyphenyl)Propionate Glucuronide → D-glucuronate + p-hydroxyphenylpropionic acid | cytosol | - | 1005489.3.2306_56.peg or 1005489.3.2307_56.peg | -
PHTN_GLC_GLCAASE: Phenacetin Glucuronide beta-glucuronidase | H2O + Phenacetin Glucuronide → N-Hydroxylated Phenacetin + D-glucuronate | cytosol | - | 1005489.3.2306_56.peg or 1005489.3.2307_56.peg | -
PROB_GLC_GLCAASE: Probenecid Acyl Beta-D-Glucuronide beta-glucuronidase | H2O + Probenecid Acyl Beta-D-Glucuronide → D-glucuronate + H+ + Probenecid | cytosol | - | 1005489.3.2306_56.peg or 1005489.3.2307_56.peg | -
PRONT_GLC_GLCAASE: Prontosil Glucuronide beta-glucuronidase | H2O + Prontosil Glucuronide → D-glucuronate + Prontosil | cytosol | - | 1005489.3.2306_56.peg or 1005489.3.2307_56.peg | -
PROPL_GLC_GLCAASE: Propranolol Glucuronide beta-glucuronidase | H2O + Propranolol Glucuronide → D-glucuronate + Propranolol | cytosol | - | 1005489.3.2306_56.peg or 1005489.3.2307_56.peg | -
PRX_MII_GLC_GLCAASE: Paroxetine Mii Glucuronide beta-glucuronidase | H2O + Paroxetine Mii Glucuronide → D-glucuronate + H+ + Paroxetine Mii | cytosol | - | 1005489.3.2306_56.peg or 1005489.3.2307_56.peg | -
PRX_MI_GLC_GLCAASE: Paroxetine Mi Glucuronide beta-glucuronidase | H2O + Paroxetine Mi Glucuronide → D-glucuronate + H+ + Paroxetine Mi | cytosol | - | 1005489.3.2306_56.peg or 1005489.3.2307_56.peg | -
PTVSTGLUC_GLCAASE: pitavastatin-glucuronide beta-glucuronidase | 2 H2O + pitavastatin-glucuronide → 2 D-glucuronate + 2 H+ + pitavastatin | cytosol | - | 1005489.3.2306_56.peg or 1005489.3.2307_56.peg | -
PVSGLUC_GLCAASE: pravastatin glucuronide beta-glucuronidase | H2O + pravastatin glucuronide → D-glucuronate + pravastatin | cytosol | - | 1005489.3.2306_56.peg or 1005489.3.2307_56.peg | -
R406_GLC_GLCAASE: Lactam N-Glucuronide Of R406 beta-glucuronidase | H2O + Lactam N-Glucuronide Of R406 → D-glucuronate + H+ + R406 | cytosol | - | 1005489.3.2306_56.peg or 1005489.3.2307_56.peg | -
R529_GLC_GLCAASE: Glucuronide R529 beta-glucuronidase | H2O + Glucuronide R529 → D-glucuronate + H+ + R529 | cytosol | - | 1005489.3.2306_56.peg or 1005489.3.2307_56.peg | -
REGFNB_GLC_GLCAASE: Regorafenib-glucuronide beta-glucuronidase | H2O + regorafenib-N-ß-glucuronide → D-glucuronate + H+ + Regorafenib | cytosol | - | 1005489.3.2306_56.peg or 1005489.3.2307_56.peg | -
REP_GLC_GLCAASE: Repaglinide Acyl-Beta-D-Glucuronide beta-glucuronidase | H2O + Repaglinide Acyl-Beta-D-Glucuronide → D-glucuronate + H+ + Repaglinide | cytosol | - | 1005489.3.2306_56.peg or 1005489.3.2307_56.peg | -
RPN_104557_CB_GLC_GLCAASE: SKF 104557 Carbamyl Glucuronide beta-glucuronidase | H2O + SKF 104557 Carbamyl Glucuronide → CO2 + D-glucuronate + H+ + SKF 104557 (N-Despropyl Ropinirole) | cytosol | - | 1005489.3.2306_56.peg or 1005489.3.2307_56.peg | -
RPN_96990_GLC_GLCAASE: SKF 96990 Glucuronide beta-glucuronidase | H2O + SKF 96990 Glucuronide → D-glucuronate + SKF 96990 | cytosol | - | 1005489.3.2306_56.peg or 1005489.3.2307_56.peg | -
RPN_OH_GLC_GLCAASE: SKF 89124 Glucuronide beta-glucuronidase | H2O + SKF 89124 Glucuronide → D-glucuronate + Hydroxy Ropinirole | cytosol | - | 1005489.3.2306_56.peg or 1005489.3.2307_56.peg | -
RSVGLUC_GLCAASE: rosuvastatin-glucuronide beta-glucuronidase | 2 H2O + rosuvastatin-glucuronide → 2 D-glucuronate + 2 H+ + rosuvastatin | cytosol | - | 1005489.3.2306_56.peg or 1005489.3.2307_56.peg | -
R_6OH_WARF_GLC_GLCAASE: R-6-Hydroxywarfarin Glucuronate beta-glucuronidase | R-6-Hydroxywarfarin Glucuronate + H2O → R-6-Hydroxywarfarin + D-glucuronate + 2 H+ | cytosol | - | 1005489.3.2306_56.peg or 1005489.3.2307_56.peg | -
R_7OH_WARF_GLC_GLCAASE: R-7-Hydroxy Warfarin Glucuronate beta-glucuronidase | R-7-Hydroxy Warfarin Glucuronate + H2O → R-7-Hydroxywarfarin + D-glucuronate + 2 H+ | cytosol | - | 1005489.3.2306_56.peg or 1005489.3.2307_56.peg | -
R_8OH_WARF_GLC_GLCAASE: R-8-Hydroxywarfarin Glucuronate beta-glucuronidase | R-8-Hydroxywarfarin Glucuronate + H2O → R-8-Hydroxywarfarin + D-glucuronate + 2 H+ | cytosol | - | 1005489.3.2306_56.peg or 1005489.3.2307_56.peg | -
SCH_488128_GLCAASE: SCH 488128 beta-glucuronidase | H2O + SCH 488128 → Ezetimibe + D-glucuronate | cytosol | - | 1005489.3.2306_56.peg or 1005489.3.2307_56.peg | -
SCH_57871_GLC_GLCAASE: SCH 57871 Glucuronide beta-glucuronidase | H2O + SCH 57871 Glucuronide → D-glucuronate + SCH 57871 | cytosol | - | 1005489.3.2306_56.peg or 1005489.3.2307_56.peg | -
SELRdmqpp: Selenate reductase (2-demethylmenaquinone), periplasmatic | 2-Demethylmenaquinol 8 [cytosol] + selenate [periplasm] → 2-Demethylmenaquinone 8 [cytosol] + H2O [periplasm] + selenite [periplasm] | several | - | - | -
SELRmqpp: Selenate reductase (Menaquinol), periplasmatic | Menaquinol 8 [cytosol] + selenate [periplasm] → H2O [periplasm] + Menaquinone 8 [cytosol] + selenite [periplasm] | several | - | - | -
SFND_1689_GLC_GLCAASE: Nw 1689 Acyl Glucuronide beta-glucuronidase | H2O + Nw 1689 Acyl Glucuronide → D-glucuronate + H+ + Nw 1689 (N-Dealkylated Safinamide) | cytosol | - | 1005489.3.2306_56.peg or 1005489.3.2307_56.peg | -
SFTZ_GLC_GLCAASE: Sulfathiazole Glucuronide beta-glucuronidase | H2O + Sulfathiazole Glucuronide → D-glucuronate + Sulfathiazole | cytosol | - | 1005489.3.2306_56.peg or 1005489.3.2307_56.peg | -
SIMVGLUC_GLCAASE: simvastatin-acyl-glucuronide beta-glucuronidase | H2O + simvastatin-acyl-glucuronide → D-glucuronate + H+ + simvastatin dihydroxy acid form | cytosol | - | 1005489.3.2306_56.peg or 1005489.3.2307_56.peg | -
SMAP_GLC_GLCAASE: 2-Sulfamoylacetylphenol Glucuronide beta-glucuronidase | H2O + 2-Sulfamoylacetylphenol Glucuronide → D-glucuronate + H+ + 2-Sulfamoylacetylphenol | cytosol | - | 1005489.3.2306_56.peg or 1005489.3.2307_56.peg | -
SN38G_GLCAASE: SN38 glucuronide beta-glucuronidase | H2O + SN38 glucuronide → D-glucuronate + H+ + SN-38 | cytosol | - | 1005489.3.2306_56.peg or 1005489.3.2307_56.peg | -
SPZ_GLC_GLCAASE: Sulfinpyrazone Glucuronide beta-glucuronidase | H2O + Sulfinpyrazone Glucuronide → D-glucuronate + Sulfinpyrazone | cytosol | - | 1005489.3.2306_56.peg or 1005489.3.2307_56.peg | -
SPZ_SFN_GLC_GLCAASE: Sulfinpyrazone Sulfone Glucuronide beta-glucuronidase | H2O + Sulfinpyrazone Sulfone Glucuronide → D-glucuronate + Sulfinpyrazone Sulfone | cytosol | - | 1005489.3.2306_56.peg or 1005489.3.2307_56.peg | -
STG_M3_GLCAASE: Sitagliptin M3 (Ether Glucuronide Conjugate Of A Hydroxylated Derivative) beta-glucuronidase | H2O + Sitagliptin M3 (Ether Glucuronide Conjugate Of A Hydroxylated Derivative) → D-glucuronate + Sitagliptin | cytosol | - | 1005489.3.2306_56.peg or 1005489.3.2307_56.peg | -
STG_M4_GLCAASE: Sitagliptin M4 (N-Carbomyl Glucuronide Conjugate) beta-glucuronidase | H2O + H+ + Sitagliptin M4 (N-Carbomyl Glucuronide Conjugate) → CO2 + D-glucuronate + Sitagliptin | cytosol | - | 1005489.3.2306_56.peg or 1005489.3.2307_56.peg | -
S_4OH_WARF_GLC_GLCAASE: S-4-Hydroxywarfarin Glucuronate beta-glucuronidase | S-4-Hydroxywarfarin Glucuronate + H2O → S-4-Hydroxywarfarin + D-glucuronate + 2 H+ | cytosol | - | 1005489.3.2306_56.peg or 1005489.3.2307_56.peg | -
S_6OH_WARF_GLC_GLCAASE: S-6-Hydroxywarfarin Glucuronate beta-glucuronidase | S-6-Hydroxywarfarin Glucuronate + H2O → S-6-Hydroxywarfarin + D-glucuronate + 2 H+ | cytosol | - | 1005489.3.2306_56.peg or 1005489.3.2307_56.peg | -
TAT_GLCAASE: N-(2-Methyl-3-Chlorophenyl)-Anthranilic Acid beta-glucuronidase | H2O + N-(2-Methyl-3-Chlorophenyl)-Anthranilic Acid → D-glucuronate + H+ + Tolfenamic Acid | cytosol | - | 1005489.3.2306_56.peg or 1005489.3.2307_56.peg | -
TGZ_GLC_GLCAASE: Troglitazone Glucuronide beta-glucuronidase | H2O + Troglitazone Glucuronide → D-glucuronate + Troglitazone | cytosol | - | 1005489.3.2306_56.peg or 1005489.3.2307_56.peg | -
THD2pp: NAD(P) transhydrogenase, periplasmatic | 2 H+ [periplasm] + NADH [cytosol] + NADP+ [cytosol] → 2 H+ [cytosol] + NAD+ [cytosol] + NADPH [cytosol] | several | 1.6.1.1 | - | -
TLF_A_M1_GLCAASE: N-(2-Hydroxymethyl-3-Chlorophenyl)-Anthranilic Acid beta-glucuronidase | H2O + N-(2-Hydroxymethyl-3-Chlorophenyl)-Anthranilic Acid → D-glucuronate + H+ + Tolfenamic Acid 2 | cytosol | - | 1005489.3.2306_56.peg or 1005489.3.2307_56.peg | -
TLF_A_M2_GLCAASE: N-(2-Hydroxymethyl-3-Chloro-4-Hydroxyphenyl)-Anthranilic Acid beta-glucuronidase | H2O + N-(2-Hydroxymethyl-3-Chloro-4-Hydroxyphenyl)-Anthranilic Acid → D-glucuronate + H+ + Tolfenamic Acid 2A | cytosol | - | 1005489.3.2306_56.peg or 1005489.3.2307_56.peg | -
TLF_A_M3_GLCAASE: N-(2-Formyl-3-Chlorophenyl) Anthranilic Acid beta-glucuronidase | H2O + N-(2-Formyl-3-Chlorophenyl) Anthranilic Acid → D-glucuronate + H+ + Tolfenamic Acid 3 | cytosol | - | 1005489.3.2306_56.peg or 1005489.3.2307_56.peg | -
TLF_A_M4A_GLCAASE: Tolfenamic Acid M4A beta-glucuronidase | H2O + Tolfenamic Acid M4A → D-glucuronate + H+ + Tolfenamic Acid 1A | cytosol | - | 1005489.3.2306_56.peg or 1005489.3.2307_56.peg | -
TLF_A_M4_GLCAASE: N-(2-Methyl-3- Chloro-4-Hydroxyphenyl)-Anthranilic Acid beta-glucuronidase | H2O + N-(2-Methyl-3- Chloro-4-Hydroxyphenyl)-Anthranilic Acid → D-glucuronate + H+ + Tolfenamic Acid 1A | cytosol | - | 1005489.3.2306_56.peg or 1005489.3.2307_56.peg | -
TLF_A_M5A_GLCAASE: Tolfenamic Acid M5A beta-glucuronidase | H2O + Tolfenamic Acid M5A → D-glucuronate + Tolfenamic Acid 1B | cytosol | - | 1005489.3.2306_56.peg or 1005489.3.2307_56.peg | -
TLF_A_M5B_GLCAASE: Tolfenamic Acid M5B beta-glucuronidase | H2O + Tolfenamic Acid M5B → D-glucuronate + N-(2-Methyl-3-Chloro-5-Hydroxyphenyl)-Anthranilic Acid | cytosol | - | 1005489.3.2306_56.peg or 1005489.3.2307_56.peg | -
TLF_A_M5_GLCAASE: N-(2-Methyl-3-Chloro-5-Hydroxyphenyl)-Anthranilic Acid beta-glucuronidase | H2O + N-(2-Methyl-3-Chloro-5-Hydroxyphenyl)-Anthranilic Acid → D-glucuronate + H+ + Tolfenamic Acid 1B | cytosol | - | 1005489.3.2306_56.peg or 1005489.3.2307_56.peg | -
TLF_A_M6_GLCAASE: N-(2-Carboxy-3-Chlorophenyl)-Anthranilic Acid beta-glucuronidase | H2O + N-(2-Carboxy-3-Chlorophenyl)-Anthranilic Acid → D-glucuronate + H+ + Tolfenamic Acid 4 | cytosol | - | 1005489.3.2306_56.peg or 1005489.3.2307_56.peg | -
TLF_A_M9_GLCAASE: N-(2-Methyl-3-Chloro-4-Metoxyphenyl)-Anthranilic Acid beta-glucuronidase | H2O + N-(2-Methyl-3-Chloro-4-Metoxyphenyl)-Anthranilic Acid → D-glucuronate + H+ + Tolfenamic Acid 1X | cytosol | - | 1005489.3.2306_56.peg or 1005489.3.2307_56.peg | -
TLMS_GLC_GLCAASE: Telmisartan Glucuronide beta-glucuronidase | H2O + Telmisartan Glucuronide → D-glucuronate + H+ + Telmisartan | cytosol | - | 1005489.3.2306_56.peg or 1005489.3.2307_56.peg | -
TOLCP_AC_GLC_GLCAASE: Tolcapone N-Acetyl Amino Glucuronide beta-glucuronidase | H2O + Tolcapone N-Acetyl Amino Glucuronide → D-glucuronate + Tolcapone N-Acetyl Amino Metabolite | cytosol | - | 1005489.3.2306_56.peg or 1005489.3.2307_56.peg | -
TOLCP_AM_GLC_GLCAASE: Tolcapone Amine Glucuronide beta-glucuronidase | H2O + Tolcapone Amine Glucuronide → D-glucuronate + Tolcapone Amine Derivative | cytosol | - | 1005489.3.2306_56.peg or 1005489.3.2307_56.peg | -
TOLCP_GLC_GLCAASE: Tolcapone 3-Beta-D-Glucuronide beta-glucuronidase | H2O + Tolcapone 3-Beta-D-Glucuronide → D-glucuronate + Tolcapone | cytosol | - | 1005489.3.2306_56.peg or 1005489.3.2307_56.peg | -
TPNO_1GLC_4G_GLCAASE: Tempol 1-O-Glucuronide And 4-O-Glucoside beta-glucuronidase | H2O + Tempol 1-O-Glucuronide And 4-O-Glucoside → D-glucuronate + H+ + Tempol 4-O-Glucoside | cytosol | - | 1005489.3.2306_56.peg or 1005489.3.2307_56.peg | -
TPNO_4GLC_GLCAASE: Tempol 4-O-Glucuronide beta-glucuronidase | H2O + Tempol 4-O-Glucuronide → D-glucuronate + H+ + Tempol Hydroxylamine | cytosol | - | 1005489.3.2306_56.peg or 1005489.3.2307_56.peg | -
TSACMGLUC_GLCAASE: thiomethyl-sulphoxide-acetaminophen-glucuronide beta-glucuronidase | H2O + thiomethyl-sulphoxide-acetaminophen-glucuronide → D-glucuronate + thiomethyl-sulphoxide-conjugate-acetaminophen | cytosol | - | 1005489.3.2306_56.peg or 1005489.3.2307_56.peg | -
ELTR_M3_GLCAASE: Eltrombopag M3 (Glucuronide Conjugate) beta-glucuronidase | 2 S-Adenosyl-L-homocysteine + Eltrombopag M3 (Glucuronide Conjugate) + 4 H+ + 2 NADH → 2 S-Adenosyl-L-methionine + D-glucuronate + 2 NAD+ + Sb-611855 (Intermediate Of M3) | cytosol | - | 1005489.3.2306_56.peg or 1005489.3.2307_56.peg | -
GLC3MEACP_GLCAASE: glucuronide-conjugate of 3-methoxy-acetaminophen beta-glucuronidase | S-Adenosyl-L-methionine + glucuronide-conjugate of 3-methoxy-acetaminophen + H2O → 3-methoxy-acetaminophen + S-Adenosyl-L-homocysteine + D-glucuronate + H+ | cytosol | - | 1005489.3.2306_56.peg or 1005489.3.2307_56.peg | -